Cyanoamino acid metabolism in Helicobacter cetorum (strain ATCC BAA-429 / MIT 00-7128)
Subsystem of Path2Models BMID000000142295, a genome-scale metabolic model of Helicobacter cetorum (strain ATCC BAA-429 / MIT 00-7128). It holds 5 reactions and 3 genes.
The model assigns no subsystems; reactions are grouped by the KEGG pathway of their KEGG reaction, so a group may be only a fragment of its pathway. Arrows are two-way because the pipeline did not curate directions.

1. 5,10-Methylenetetrahydrofolate:glycine hydroxymethyltransferase, EC 2.1.2.1
   (6R)-5,10-methylenetetrahydrofolate + H2O + glycine ⇌ L-serine + (6S)-5,6,7,8-tetrahydrofolate  (intracellular)
   Genes: HCW_03750

2. (5-Glutamyl)-peptide:amino-acid 5-glutamyltransferase, EC 2.3.2.2
   H2O + gamma-Glutamyl-beta-cyanoalanine ⇌ H(+) + 3-cyano-L-alaninate + L-glutamate  (intracellular)
   Genes: HCW_06990

3. gamma-Glutamyl-beta-aminopropiononitrile amidohydrolase, EC 2.3.2.2
   H2O + gamma-glutamyl-beta-aminopropiononitrile ⇌ β-aminopropionitrile + L-glutamate  (intracellular)
   Genes: HCW_06990

4. L-Asparagine amidohydrolase, EC 3.5.1.1, 3.5.1.38, 3.5.5.4
   NH4(+) + L-aspartate(1-) ⇌ L-asparagine zwitterion + H2O  (intracellular)
   Genes: HCW_02315

5. L-aspartate:ammonia ligase (AMP-forming), EC 6.3.1.1, 6.3.5.4
   H(+) + diphosphate(3-) + AMP + L-asparagine zwitterion ⇌ NH4(+) + ATP + L-aspartate(1-)  (intracellular)
   Genes: HCW_02315

Genes: HCW_02315, HCW_03750, HCW_06990